HalomonasProkkamodelV1 (EnuhBlaise/Halomonas-elongata-Genome-Scale-Model), a genome-scale metabolic model of an organism or community that the file does not name: subsystems with one or two reactions
The model file names no subsystems; reactions are grouped by the subsystem or pathway that their identifiers have in BiGG, VMH, KEGG or MetaCyc, so a group may be only a fragment of its pathway.

Ubiquinone and other terpenoid-quinone biosynthesis
1. 2 succinyl 6 hydroxy 2 4 cyclohexadiene 1 carboxylate synthase (2S6HCCi), EC 2.2.1.9, 2.5.1.64, 4.1.1.71
   2-Oxoglutarate + H+ + Isochorismate => 2-Succinyl-6-hydroxy-2,4-cyclohexadiene-1-carboxylate + CO2 + Pyruvate  (cytosol)
   Genes: JKPJFFLP_00313

PHAs Metabolism
1. 3 Hydroxyacyl ACPCoA Transacylase (3HAACOAT100)
   (R)-3-Hydroxydecanoyl-[acyl-carrier protein] + CoA <=> Acyl carrier protein + (R)-Hydroxydecanoyl-CoA  (cytosol)
2. 3R  3 Hydroxyacyl CoANADP oxidoreductase (RHACOAR100), EC 1.1.1.36
   3-Oxodecanoyl-CoA + H+ + NADPH <=> NADP+ + (R)-Hydroxydecanoyl-CoA  (cytosol)
   Genes: JKPJFFLP_04547

Benzoate degradation
1. 3-oxoadipyl-CoA thiolase (3OXCOAT), EC 2.3.1.174
   CoA + 3-Oxoadipyl-CoA => Acetyl-CoA + Succinyl-CoA  (cytosol)
   Genes: JKPJFFLP_01934 or JKPJFFLP_04281 or JKPJFFLP_05296

Propanoate metabolism
1. Acetyl-CoA synthase (propionate) (ACS2), EC 6.2.1.17
   ATP + CoA + Propionate (n-C3:0) => AMP + Propanoyl-CoA + Diphosphate  (cytosol)
   Genes: JKPJFFLP_01679 or JKPJFFLP_03917 or JKPJFFLP_04066
2. Propionyl-CoA carboxylase (PPCOAC), EC 6.4.1.3
   ATP + Bicarbonate + Propanoyl-CoA => ADP + H+ + (S)-Methylmalonyl-CoA + Phosphate  (cytosol)
   Genes: JKPJFFLP_00571 or JKPJFFLP_01429 or JKPJFFLP_01432

Alternate Carbon, Butanediol Metabolism
1. Acetoin dehydrogenase (ACTD2)
   CoA + NAD+ + R Acetoin => Acetaldehyde + Acetyl-CoA + H+ + NADH  (cytosol)
   Genes: JKPJFFLP_01309

Nucleotides
1. Adenylate kinase (d form) (ADKd)
   DAMP + DATP <=> 2 DADP  (cytosol)
   Genes: JKPJFFLP_03053
2. Sulfate adenylyltransferase (SADT), EC 2.7.7.4
   ATP + H+ + Sulfate => Adenosine 5'-phosphosulfate + Diphosphate  (cytosol)
   Genes: JKPJFFLP_02565 or JKPJFFLP_02956

Purine metabolism (De novo)
1. Phosphoribosylaminoimidazole carboxylase  ATP dependent (AIRC1)
   5-amino-1-(5-phospho-D-ribosyl)imidazole + ATP + CO2 + H2O => 5-amino-1-(5-phospho-D-ribosyl)imidazole-4-carboxylate + ADP + 2 H+ + Phosphate  (cytosol)
   Genes: JKPJFFLP_02210 and JKPJFFLP_02211

Stickland Reaction
1. D-alanine transaminase (ALATA_D), EC 2.6.1.21
   2-Oxoglutarate + D-Alanine <=> D-Glutamate + Pyruvate  (cytosol)
   Genes: JKPJFFLP_02782

Redox Metabolism
1. Peroxidase (multiple substrates) (PRDX), EC 1.11.1.7
   Hydrogen peroxide + Methanol => Formaldehyde + 2 H2O  (cytosol)
   Genes: JKPJFFLP_04385
2. Aldehyde dehydrogenase  formaldehyde  NAD (ALDD1), EC 1.2.1.46
   Formaldehyde + H2O + NAD+ => Formate + 2 H+ + NADH  (cytosol)
   Genes: JKPJFFLP_00078 or JKPJFFLP_00720 or JKPJFFLP_03895

Tryptophan metabolism
1. Aldehyde dehydrogenase (indole-3-acetaldehyde, NAD) (ALDD20x), EC 1.2.1.3
   H2O + NAD+ + Indole 3 acetaldehyde => 2 H+ + NADH + Indole 3 acetate  (cytosol)
2. Tryptophan transaminase (TRPTA), EC 2.6.1.27
   2-Oxoglutarate + L-Tryptophan <=> L-Glutamate + Indolepyruvate  (cytosol)
   Genes: JKPJFFLP_00864 or JKPJFFLP_02421 or JKPJFFLP_02693 or JKPJFFLP_02873

Ubiquinone Biosynthesis
1. S-adenosylmethione:2-demthylmenaquinone methyltransferase (menaquinone 8) (AMMQT8)
   2-Demethylmenaquinone 8 + S-Adenosyl-L-methionine + H+ => S-Adenosyl-L-homocysteine + Menaquinol 8  (cytosol)
   Genes: JKPJFFLP_05350

Phenylalanine, tyrosine and tryptophan biosynthesis
1. Anthranilate synthase 2 (ANS2), EC 4.1.3.27
   Chorismate + Ammonium => Anthranilate + H+ + H2O + Pyruvate  (cytosol)
   Genes: JKPJFFLP_03980

ATP-driven transport
1. L-arginine transport via ABC system (ARGabc), EC 3.6.3.21
   ATP [cytosol] + H2O [cytosol] + L-Arginine [extracellular space] => ADP [cytosol] + L-Arginine [cytosol] + H+ [cytosol] + Phosphate [cytosol]
   Genes: JKPJFFLP_02690 and JKPJFFLP_02691 and JKPJFFLP_02692
2. L-threonine transport via ABC system (THRabc)
   ATP [cytosol] + H2O [cytosol] + L-Threonine [extracellular space] => ADP [cytosol] + H+ [cytosol] + Phosphate [cytosol] + L-Threonine [cytosol]
   Genes: (JKPJFFLP_02621 and JKPJFFLP_02797 and JKPJFFLP_02798 and JKPJFFLP_03558) or (JKPJFFLP_02623 and JKPJFFLP_03557 and JKPJFFLP_03558 and JKPJFFLP_04430)

Alanine, aspartate and glutamate metabolism
1. Aspartate 4-decarboxylase (ASP4DC), EC 4.1.1.12
   L-Aspartate + H+ => L-Alanine + CO2  (cytosol)
   Genes: JKPJFFLP_01051
2. Serine-pyruvate aminotransferase (SPTc), EC 2.6.1.51
   Pyruvate + L-Serine <=> L-Alanine + Hydroxypyruvate  (cytosol)
   Genes: JKPJFFLP_02703

Alternate Carbon and Nitrogen source, Amines and Polyamines Metabolism
1. Betaine-aldehyde dehydrogenase (BETALDHy), EC 1.2.1.8
   Betaine aldehyde + H2O + NADP+ => Glycine betaine + 2 H+ + NADPH  (cytosol)
   Genes: JKPJFFLP_05297
2. CHOLINE-SULFATASE-RXN (CHOLSH), EC 3.1.6.6
   H2O + Choline sulfate => Choline + H+ + Sulfate  (cytosol)
   Genes: JKPJFFLP_00737

ROS Detoxification
1. CCP, EC 1.11.1.5
   2 H+ + Hydrogen peroxide + 2 Ferrocytochrome c-553 => 2 H2O + 2 Ferricytochrome c-553  (cytosol)

Cellulose Metabolism
1. Cellobiose phosphorylase (CEPA), EC 2.4.1.20
   Phosphate + Cellobiose <=> D-Glucose 1-phosphate + D-Glucose  (cytosol)
   Genes: JKPJFFLP_01205

Methanogenesis
1. CODH2r
   H2O + 2 Ferredoxin (oxidized) 2[4Fe-4S] + Carbon monoxide => CO2 + 2 H+ + 2 Ferredoxin (reduced) 2[4Fe-4S]  (cytosol)
   Genes: JKPJFFLP_02067 and JKPJFFLP_02345 and JKPJFFLP_02346

cyanophycin metabolism
1. Cyanophycinase (CYPHYC)
   2 H2O + Cyanophycin (multi-Larginyl-poli [L--aspartic acid]) polimer (n+2) => L-Arginine + L-Aspartate + Cyanophycin (multi-Larginyl-poli [L--aspartic acid]) polimer (n)  (cytosol)
   Genes: JKPJFFLP_03371
2. Cyanophycin sinthetase (CYPHYS)
   L-Arginine + L-Aspartate + 2 ATP + Cyanophycin (multi-Larginyl-poli [L--aspartic acid]) polimer (n) => 2 ADP + 2 H+ + 2 Phosphate + Cyanophycin (multi-Larginyl-poli [L--aspartic acid]) polimer (n+2)  (cytosol)
   Genes: JKPJFFLP_03372

Secondary transporters
1. 2-dehydro-3-deoxy-D-gluconate transport via proton symport, reversible (DDGLCNt2r)
   2-Dehydro-3-deoxy-D-gluconate [extracellular space] + H+ [extracellular space] <=> 2-Dehydro-3-deoxy-D-gluconate [cytosol] + H+ [cytosol]
   Genes: JKPJFFLP_03966
2. D sorbitol transport in via proton symport (SBTt2)
   H+ [extracellular space] + D-Sorbitol [extracellular space] => H+ [cytosol] + D-Sorbitol [cytosol]

Folate biosynthesis
1. Dihydroneopterin aldolase (DHNPA_1)
   Dihydroneopterin => Glycolaldehyde + 2 Amino 4 hydroxy 6 hydroxymethyl 7 8 dihydropteridine  (cytosol)
   Genes: JKPJFFLP_03189 or JKPJFFLP_05473
2. Dihydropteroate synthase (DHPS)
   4-Aminobenzoate + 2 Amino 4 hydroxy 6 hydroxymethyl 7 8 dihydropteridine => Dihydropteroate + H2O  (cytosol)
   Genes: JKPJFFLP_05474

UTP/CTP de novo Synthesis
1. DHORD3, EC 1.3.3.1
   (S)-Dihydroorotate + Menaquinone 6 <=> Orotate + Menaquinol 6  (cytosol)
   Genes: JKPJFFLP_03148

Phenylacetyl-CoA pathway
1. 1,2-Dihydroxy-1,2-dihydrophenylacetyl-CoA Hydratase/Isomerase/Ketothiolase complex (DHPACCOAHIT)
   CoA + 2 H2O + 1,2-Dihydroxy-1,2-dihydrophenylacetyl-CoA => (3S)-3-Hydroxyadipyl-CoA + Acetyl-CoA + H+ + H2  (cytosol)
   Genes: (JKPJFFLP_00129 and JKPJFFLP_05296 and JKPJFFLP_05298) or (JKPJFFLP_02793 and JKPJFFLP_03232 and JKPJFFLP_05296)

Methane metabolism
1. Formate dehydrogenase (FDH), EC 1.2.1.2
   Formate + NAD+ => CO2 + NADH  (cytosol)
   Genes: JKPJFFLP_02142 or JKPJFFLP_02143 or (JKPJFFLP_02089 and JKPJFFLP_03639) or (JKPJFFLP_02509 and JKPJFFLP_03639) or (JKPJFFLP_03637 and JKPJFFLP_03639)

Wood Ljungadhl Pathway
1. Formate Dehydrogenase(Ferredoxin dependent) (FDH7)
   CO2 + H+ + Ferredoxin (reduced form 4:2) => Formate + Ferredoxin (oxidized form 4:2)  (cytosol)
   Genes: JKPJFFLP_02143

Photosynthesis
1. Ferredoxin---NADP+ reductase (FNOR), EC 1.18.1.2
   H+ + NADP+ + 2 Reduced ferredoxin <=> NADPH + 2 Oxidized ferredoxin  (cytosol)
2. Mehler reaction (MEHLER), EC 1.6.3.2
   H+ + NADPH + 0.5 O2 => H2O + NADP+  (cytosol)
   Genes: JKPJFFLP_04816

One carbon pool by folate
1. Glycine cleavage complex (GCCb), EC 2.1.2.10
   5,6,7,8-Tetrahydrofolate + S Aminomethyldihydrolipoylprotein => 5,10-Methylenetetrahydrofolate + Ammonium + Dihydrolipolprotein  (cytosol)
   Genes: JKPJFFLP_00482 or JKPJFFLP_00642

Membrane Metabolism
1. GGLUCT2
   5 L Glutamyl L alanine => L-Alanine + 5-Oxoproline  (cytosol)

Glutathione metabolism
1. Glutathione peridoxase (GTHPi), EC 1.11.1.9
   2 Reduced glutathione + Hydrogen peroxide => Oxidized glutathione + 2 H2O  (cytosol)
   Genes: JKPJFFLP_03838
2. 5-Oxoproline amidohydrolase (ATP-hydrolysing) (ir) (OPAH), EC 3.5.2.9
   ATP + 2 H2O + 5-Oxoproline => ADP + L-Glutamate + H+ + Phosphate  (cytosol)
   Genes: JKPJFFLP_05793

Terpenoid backbone biosynthesis
1. Hydroxymethylglutaryl-CoA lyase (HMGL), EC 4.1.3.4
   Hydroxymethylglutaryl CoA C27H39N7O20P3S => Acetoacetate + Acetyl-CoA  (cytosol)
   Genes: JKPJFFLP_04249 or JKPJFFLP_04478

Citrate cycle (TCA cycle)
1. Isocitrate dehydrogenase (NAD) (ICDHx), EC 1.1.1.41
   Isocitrate + NAD+ <=> 2-Oxoglutarate + CO2 + NADH  (cytosol)
   Genes: JKPJFFLP_00804

Fatty acid elongation
1. B-ketoacyl synthetase (palmitate, n-C16:0) (KAS8), EC 2.3.1.85
   Acetyl-CoA + 20 H+ + 7 Malonyl-CoA + 14 NADPH => 7 CO2 + 8 CoA + 6 H2O + Hexadecanoate (n-C16:0) + 14 NADP+  (cytosol)
   Genes: JKPJFFLP_01337 or (JKPJFFLP_01337 and JKPJFFLP_01339 and JKPJFFLP_01340 and JKPJFFLP_03149) or (JKPJFFLP_01337 and JKPJFFLP_01339 and JKPJFFLP_01340 and JKPJFFLP_03640 and JKPJFFLP_04318)

Starch and sucrose metabolism
1. Alpha glucosidase (MALT), EC 3.2.1.20
   H2O + Maltose => 2 D-Glucose  (cytosol)

1 2 Propanediol Catabolism
1. Methylmalonate-semialdehyde dehydrogenase (propanol) (MMSAD2), EC 1.2.1.87
   CoA + NAD+ + Propanal <=> H+ + NADH + Propanoyl-CoA  (cytosol)
   Genes: JKPJFFLP_02364

Inositol Metabolism
1. Methylmalonate-semialdehyde dehydrogenase (malonic semialdehyde) (MMSAD3), EC 1.2.1.27
   CoA + Malonate semialdehyde + NAD+ => Acetyl-CoA + CO2 + NADH  (cytosol)
   Genes: JKPJFFLP_02364

Oxidoreduction of electron transfer metabolites
1. NADH dehydrogenase (ubiquinone-8 & 3.5 protons) (NADH6), EC 1.6.5.3
   4.5 H+ [cytosol] + NADH [cytosol] + Ubiquinone-8 [cytosol] => NAD+ [cytosol] + Ubiquinol-8 [cytosol] + 3.5 H+ [extracellular space]
   Genes: JKPJFFLP_04295 or (JKPJFFLP_02950 and JKPJFFLP_05308)
2. Succinyl-coA reductase (NADPH) (SSCOARy), EC 1.2.1.76
   H+ + NADPH + Succinyl-CoA <=> CoA + NADP+ + Succinic semialdehyde  (cytosol)
   Genes: JKPJFFLP_00846

Nicotinate and nicotinamide metabolism
1. NAPRTase (NAPRT), EC 2.4.2.11
   H+ + Nicotinate + 5-Phospho-alpha-D-ribose 1-diphosphate => Nicotinate D-ribonucleotide + Diphosphate  (cytosol)
   Genes: JKPJFFLP_03494

Purine metabolism
1. Nucleoside diphosphate kinase  ATPIDP (NDPK9), EC 2.7.4.6
   ATP + IDP => ADP + ITP  (cytosol)
   Genes: JKPJFFLP_00648

Other
1. Ammomnium proton dissociation (NH3c)
   H+ + Ammonia <=> Ammonium  (cytosol)
   Genes: none (spontaneous)

NAD Metabolism
1. Nicotinamide ribonucleotide phosphohydrolase (NMNHYD), EC 3.1.3.5
   H2O + NMN => Phosphate + N Ribosylnicotinamide C11H15N2O5  (cytosol)
   Genes: JKPJFFLP_00709 or JKPJFFLP_00792
2. Purine nucleoside phosphorylase (PNP), EC 2.4.2.1
   Phosphate + N Ribosylnicotinamide C11H15N2O5 <=> H+ + Nicotinamide + Alpha-D-Ribose 1-phosphate  (cytosol)
   Genes: JKPJFFLP_02698

Biomass and maintenance functions
1. Nucleoside-triphosphatase (ATP) (NTP1), EC 3.6.4.9
   ATP + H2O => ADP + H+ + Phosphate  (cytosol)
   Genes: JKPJFFLP_00209 or JKPJFFLP_01360 or JKPJFFLP_04155
2. ATP maintenance requirement (ATPM), EC 3.6.1.15, 3.6.1.3, 3.6.1.5
   ATP + H2O => ADP + H+ + Phosphate  (cytosol)
   Genes: none (spontaneous)

Nitrite metabolism
1. NTRARz
   Nitrate + Reduced thioredoxin => H2O + Nitrite + Oxidized thioredoxin  (cytosol)
   Genes: JKPJFFLP_03133

ORN transport
1. Ornithine transport via ABC system (ORNabc), EC 3.6.3.21
   ATP [cytosol] + H2O [cytosol] + Ornithine [extracellular space] => ADP [cytosol] + H+ [cytosol] + Ornithine [cytosol] + Phosphate [cytosol]
   Genes: JKPJFFLP_03322

Photorespiration/Glyoxylate Degredation
1. Oxalate decarboxylase (OXADC), EC 4.1.1.2
   H+ + Oxalate => CO2 + Formate  (cytosol)
   Genes: JKPJFFLP_04679

Gluconeogenesis
1. Pyruvate dehydrogenase (lipoamide) (PDHa), EC 1.2.4.1
   H+ + Pyruvate + Lipoamide => CO2 + S-Acetyldihydrolipoamide  (cytosol)
   Genes: JKPJFFLP_04806
2. Pyruvate dehydrogenase (dihydrolipoamide) reversible (PDHbr), EC 2.3.1.12
   CoA + S-Acetyldihydrolipoamide <=> Acetyl-CoA + Dihydrolipoamide  (cytosol)

Phenylalanine metabolism
1. Phenylacetyl-CoA oxygenase/reductase (PHACOAOR)
   H2 + O2 + Phenylacetyl-CoA => 1,2-Dihydroxy-1,2-dihydrophenylacetyl-CoA  (cytosol)
   Genes: JKPJFFLP_05293 or (JKPJFFLP_03480 and JKPJFFLP_04079) or (JKPJFFLP_05290 and JKPJFFLP_05293) or (JKPJFFLP_05290 and JKPJFFLP_05292 and JKPJFFLP_05293) or (JKPJFFLP_05290 and JKPJFFLP_05291 and JKPJFFLP_05292 and JKPJFFLP_05293)

Respiration
1. Polyphosphate kinase (PPK2r)
   ATP + Diphosphate => ADP + Inorganic triphosphate  (cytosol)
   Genes: JKPJFFLP_03666

CoA Biosynthesis
1. 4'-Phosphopantothenate:L-cysteine ligase (PPNCL3), EC 6.3.2.5
   D-4'-Phosphopantothenate + ATP + L-Cysteine => N-((R)-4-Phosphopantothenoyl)-L-cysteine + AMP + H+ + Diphosphate  (cytosol)
   Genes: JKPJFFLP_02709

Calvin cycle/Pentose phosphate pathway
1. Phosphoribulokinase (PRUK), EC 2.7.1.19
   ATP + D-Ribulose 5-phosphate => ADP + H+ + D-Ribulose 1,5-bisphosphate  (cytosol)
   Genes: JKPJFFLP_03592

Vitamin B6 metabolism
1. Pyridoxine oxidase (PYDXNO), EC 1.4.3.5
   O2 + Pyridoxine => Hydrogen peroxide + Pyridoxal  (cytosol)
   Genes: JKPJFFLP_03447

Carbon fixation
1. Ribulose-bisphosphate carboxylase (RBCh), EC 4.1.1.39
   O2 + D-Ribulose 1,5-bisphosphate => 2-Phosphoglycolate + 3-Phospho-D-glycerate + 2 H+  (cytosol)
   Genes: JKPJFFLP_03586 and JKPJFFLP_03587

Pentose and glucuronate interconversions
1. RBK Dr (RBK_Dr), EC 2.7.1.16, 2.7.1.47
   ATP + D-Ribulose => ADP + H+ + D-Ribulose 5-phosphate  (cytosol)
   Genes: JKPJFFLP_02055

SUCC transport
1. Succinate transport via ABC system (SUCCabc)
   ATP [cytosol] + H2O [cytosol] + Succinate [extracellular space] => ADP [cytosol] + H+ [cytosol] + Phosphate [cytosol] + Succinate [cytosol]
   Genes: JKPJFFLP_02179

Sulfur Cysteine and methionine metabolism
1. Ferredoxin-sulfite reductase (SULR_syn), EC 1.8.7.1
   8 H+ + Sulfite + 6 Reduced ferredoxin => 3 H2O + Hydrogen sulfide + 6 Oxidized ferredoxin  (cytosol)
   Genes: JKPJFFLP_02566

Lipopolysaccharide biosynthesis
1. DTDP-4-dehydrorhamnose reductase (TDPDRRr), EC 1.1.1.133
   DTDP-L-rhamnose + NADP+ <=> DTDP-4-dehydro-6-deoxy-L-mannose + H+ + NADPH  (cytosol)
   Genes: JKPJFFLP_04862

Cofactor and Prosthetic Group Metabolism
1. Hydrogen peroxide reductase (thioredoxin) (THIORDXi), EC 1.11.1.16
   Hydrogen peroxide + Reduced thioredoxin => 2 H2O + Oxidized thioredoxin  (cytosol)
   Genes: JKPJFFLP_02980 or JKPJFFLP_03133 or (JKPJFFLP_00940 and JKPJFFLP_03133) or (JKPJFFLP_02403 and JKPJFFLP_02982) or (JKPJFFLP_02403 and JKPJFFLP_03698)

Thiamine metabolism
1. Thiaminase (TMN), EC 3.5.99.2
   H2O + Thiamin => 4-Amino-5-hydroxymethyl-2-methylpyrimidine + 4-Methyl-5-(2-hydroxyethyl)-thiazole + H+  (cytosol)
   Genes: JKPJFFLP_04340

Aminosugar metabolism
1. UDP-N-acetyl-D-glucosamine 2-epimerase (Hydrolysis) (UAG2EMA), EC 5.1.3.7
   H2O + UDP-N-acetyl-D-glucosamine => N-Acetyl-D-mannosamine + H+ + UDP  (cytosol)
   Genes: JKPJFFLP_04280

Transport, ABC system
1. Urea transport via ABC system (periplasm) (UREAabcpp)
   ATP [cytosol] + H2O [cytosol] + Urea [periplasm] => ADP [cytosol] + H+ [cytosol] + Phosphate [cytosol] + Urea [cytosol]
   Genes: JKPJFFLP_02798 and JKPJFFLP_04432